A KEGG organism pathway
Organism: Bartonella sp. JB15 (Prokaryotes > Bacteria > Alphaproteobacteria > Bartonella) (part 1 of 4)
Genes are placed on KEGG's reference pathway by orthology. The organism may not use every step.

Reaction sequence 1
(1) Acetyl-[acyl-carrier protein] + Malonyl-[acyl-carrier protein] <=> Acetoacetyl-[acp]. Acetyl-[acyl-carrier protein] + Malonyl-[acyl-carrier protein] <=> Acetoacetyl-[acp] + CO2 + Acyl-carrier protein (R04355, EC 2.3.1.179, 2.3.1.41). Catalysed by 3-oxoacyl-[acyl-carrier-protein] synthase I: BJB15x_000110; 3-oxoacyl-[acyl-carrier-protein] synthase II: BJB15x_003990, BJB15x_006910, BJB15x_006920.
(2) Acetoacetyl-[acp] <=> (3R)-3-Hydroxybutanoyl-[acyl-carrier protein]. (3R)-3-Hydroxybutanoyl-[acyl-carrier protein] + NADP+ <=> Acetoacetyl-[acp] + NADPH + H+ (R04533, EC 1.1.1.100). Catalysed by 3-oxoacyl-[acyl-carrier protein] reductase: BJB15x_003970.
(3) (3R)-3-Hydroxybutanoyl-[acyl-carrier protein] <=> But-2-enoyl-[acyl-carrier protein]. (3R)-3-Hydroxybutanoyl-[acyl-carrier protein] <=> But-2-enoyl-[acyl-carrier protein] + H2O (R04428, EC 4.2.1.59). Catalysed by 3-hydroxyacyl-[acyl-carrier protein] dehydratase / trans-2-decenoyl-[acyl-carrier protein] isomerase: BJB15x_000120; 3-hydroxyacyl-[acyl-carrier-protein] dehydratase: BJB15x_007290.
(4) But-2-enoyl-[acyl-carrier protein] <=> Butyryl-[acp]. Butyryl-[acp] + NAD+ <=> But-2-enoyl-[acyl-carrier protein] + NADH + H+ (R04429, EC 1.3.1.9). Catalysed by enoyl-[acyl-carrier protein] reductase I: BJB15x_000090, BJB15x_002810. Alternatively: Butyryl-[acp] + NADP+ <=> But-2-enoyl-[acyl-carrier protein] + NADPH + H+ (R04430, EC 1.3.1.10). Catalysed by enoyl-[acyl-carrier protein] reductase I: BJB15x_000090, BJB15x_002810.
(5) Butyryl-[acp] + Malonyl-[acyl-carrier protein] <=> 3-Oxohexanoyl-[acp]. Butyryl-[acp] + Malonyl-[acyl-carrier protein] <=> 3-Oxohexanoyl-[acp] + CO2 + Acyl-carrier protein (R04952, EC 2.3.1.179, 2.3.1.41). Catalysed by 3-oxoacyl-[acyl-carrier-protein] synthase I: BJB15x_000110; 3-oxoacyl-[acyl-carrier-protein] synthase II: BJB15x_003990, BJB15x_006910, BJB15x_006920.
(6) 3-Oxohexanoyl-[acp] <=> (3R)-3-Hydroxyhexanoyl-[acyl-carrier protein]. (3R)-3-Hydroxyhexanoyl-[acyl-carrier protein] + NADP+ <=> 3-Oxohexanoyl-[acp] + NADPH + H+ (R04953, EC 1.1.1.100). Catalysed by 3-oxoacyl-[acyl-carrier protein] reductase: BJB15x_003970.
(7) (3R)-3-Hydroxyhexanoyl-[acyl-carrier protein] <=> trans-Hex-2-enoyl-[acp]. (3R)-3-Hydroxyhexanoyl-[acyl-carrier protein] <=> trans-Hex-2-enoyl-[acp] + H2O (R04954, EC 4.2.1.59). Catalysed by 3-hydroxyacyl-[acyl-carrier protein] dehydratase / trans-2-decenoyl-[acyl-carrier protein] isomerase: BJB15x_000120; 3-hydroxyacyl-[acyl-carrier-protein] dehydratase: BJB15x_007290.
(8) trans-Hex-2-enoyl-[acp] <=> Hexanoyl-[acp]. Hexanoyl-[acp] + NAD+ <=> trans-Hex-2-enoyl-[acp] + NADH + H+ (R04955, EC 1.3.1.9). Catalysed by enoyl-[acyl-carrier protein] reductase I: BJB15x_000090, BJB15x_002810. Alternatively: Hexanoyl-[acp] + NADP+ <=> trans-Hex-2-enoyl-[acp] + NADPH + H+ (R04956, EC 1.3.1.10). Catalysed by enoyl-[acyl-carrier protein] reductase I: BJB15x_000090, BJB15x_002810.
(9) Hexanoyl-[acp] + Malonyl-[acyl-carrier protein] <=> 3-Oxooctanoyl-[acp]. Hexanoyl-[acp] + Malonyl-[acyl-carrier protein] <=> 3-Oxooctanoyl-[acp] + CO2 + Acyl-carrier protein (R04957, EC 2.3.1.179, 2.3.1.41). Catalysed by 3-oxoacyl-[acyl-carrier-protein] synthase I: BJB15x_000110; 3-oxoacyl-[acyl-carrier-protein] synthase II: BJB15x_003990, BJB15x_006910, BJB15x_006920.
(10) 3-Oxooctanoyl-[acp] <=> (3R)-3-Hydroxyoctanoyl-[acyl-carrier protein]. (3R)-3-Hydroxyoctanoyl-[acyl-carrier protein] + NADP+ <=> 3-Oxooctanoyl-[acp] + NADPH + H+ (R04536, EC 1.1.1.100). Catalysed by 3-oxoacyl-[acyl-carrier protein] reductase: BJB15x_003970.
(11) (3R)-3-Hydroxyoctanoyl-[acyl-carrier protein] <=> trans-Oct-2-enoyl-[acp]. (3R)-3-Hydroxyoctanoyl-[acyl-carrier protein] <=> trans-Oct-2-enoyl-[acp] + H2O (R04537, EC 4.2.1.59). Catalysed by 3-hydroxyacyl-[acyl-carrier protein] dehydratase / trans-2-decenoyl-[acyl-carrier protein] isomerase: BJB15x_000120; 3-hydroxyacyl-[acyl-carrier-protein] dehydratase: BJB15x_007290.
(12) trans-Oct-2-enoyl-[acp] <=> Octanoyl-[acp]. Octanoyl-[acp] + NAD+ <=> trans-Oct-2-enoyl-[acp] + NADH + H+ (R04958, EC 1.3.1.9). Catalysed by enoyl-[acyl-carrier protein] reductase I: BJB15x_000090, BJB15x_002810. Alternatively: Octanoyl-[acp] + NADP+ <=> trans-Oct-2-enoyl-[acp] + NADPH + H+ (R04959, EC 1.3.1.10). Catalysed by enoyl-[acyl-carrier protein] reductase I: BJB15x_000090, BJB15x_002810.
(13) Octanoyl-[acp] + Malonyl-[acyl-carrier protein] <=> 3-Oxodecanoyl-[acp]. Octanoyl-[acp] + Malonyl-[acyl-carrier protein] <=> 3-Oxodecanoyl-[acp] + CO2 + Acyl-carrier protein (R04960, EC 2.3.1.179, 2.3.1.41). Catalysed by 3-oxoacyl-[acyl-carrier-protein] synthase I: BJB15x_000110; 3-oxoacyl-[acyl-carrier-protein] synthase II: BJB15x_003990, BJB15x_006910, BJB15x_006920.
(14) 3-Oxodecanoyl-[acp] <=> (3R)-3-Hydroxydecanoyl-[acyl-carrier protein]. (3R)-3-Hydroxydecanoyl-[acyl-carrier protein] + NADP+ <=> 3-Oxodecanoyl-[acp] + NADPH (R04534, EC 1.1.1.100). Catalysed by 3-oxoacyl-[acyl-carrier protein] reductase: BJB15x_003970.
(15) (3R)-3-Hydroxydecanoyl-[acyl-carrier protein] <=> trans-Dec-2-enoyl-[acp]. (3R)-3-Hydroxydecanoyl-[acyl-carrier protein] <=> trans-Dec-2-enoyl-[acp] + H2O (R04535, EC 4.2.1.59). Catalysed by 3-hydroxyacyl-[acyl-carrier protein] dehydratase / trans-2-decenoyl-[acyl-carrier protein] isomerase: BJB15x_000120; 3-hydroxyacyl-[acyl-carrier-protein] dehydratase: BJB15x_007290.
(16) trans-Dec-2-enoyl-[acp] <=> Decanoyl-[acp]. Decanoyl-[acp] + NAD+ <=> trans-Dec-2-enoyl-[acp] + NADH + H+ (R04961, EC 1.3.1.9). Catalysed by enoyl-[acyl-carrier protein] reductase I: BJB15x_000090, BJB15x_002810. Alternatively: Decanoyl-[acp] + NADP+ <=> trans-Dec-2-enoyl-[acp] + NADPH + H+ (R04962, EC 1.3.1.10). Catalysed by enoyl-[acyl-carrier protein] reductase I: BJB15x_000090, BJB15x_002810.
(17) Decanoyl-[acp] + Malonyl-[acyl-carrier protein] <=> 3-Oxododecanoyl-[acp]. Decanoyl-[acp] + Malonyl-[acyl-carrier protein] <=> 3-Oxododecanoyl-[acp] + CO2 + Acyl-carrier protein (R04963, EC 2.3.1.179, 2.3.1.41). Catalysed by 3-oxoacyl-[acyl-carrier-protein] synthase I: BJB15x_000110; 3-oxoacyl-[acyl-carrier-protein] synthase II: BJB15x_003990, BJB15x_006910, BJB15x_006920.
(18) 3-Oxododecanoyl-[acp] <=> (3R)-3-Hydroxydodecanoyl-[acyl-carrier protein]. (3R)-3-Hydroxydodecanoyl-[acyl-carrier protein] + NADP+ <=> 3-Oxododecanoyl-[acp] + NADPH + H+ (R04964, EC 1.1.1.100). Catalysed by 3-oxoacyl-[acyl-carrier protein] reductase: BJB15x_003970.
(19) (3R)-3-Hydroxydodecanoyl-[acyl-carrier protein] <=> trans-Dodec-2-enoyl-[acp]. (3R)-3-Hydroxydodecanoyl-[acyl-carrier protein] <=> trans-Dodec-2-enoyl-[acp] + H2O (R04965, EC 4.2.1.59). Catalysed by 3-hydroxyacyl-[acyl-carrier protein] dehydratase / trans-2-decenoyl-[acyl-carrier protein] isomerase: BJB15x_000120; 3-hydroxyacyl-[acyl-carrier-protein] dehydratase: BJB15x_007290.
(20) trans-Dodec-2-enoyl-[acp] <=> Dodecanoyl-[acyl-carrier protein]. Dodecanoyl-[acyl-carrier protein] + NAD+ <=> trans-Dodec-2-enoyl-[acp] + NADH + H+ (R04724, EC 1.3.1.9). Catalysed by enoyl-[acyl-carrier protein] reductase I: BJB15x_000090, BJB15x_002810. Alternatively: Dodecanoyl-[acyl-carrier protein] + NADP+ <=> trans-Dodec-2-enoyl-[acp] + NADPH + H+ (R04725, EC 1.3.1.10). Catalysed by enoyl-[acyl-carrier protein] reductase I: BJB15x_000090, BJB15x_002810.
(21) Dodecanoyl-[acyl-carrier protein] + Malonyl-[acyl-carrier protein] <=> 3-Oxotetradecanoyl-[acp]. Dodecanoyl-[acyl-carrier protein] + Malonyl-[acyl-carrier protein] <=> 3-Oxotetradecanoyl-[acp] + CO2 + Acyl-carrier protein (R04726, EC 2.3.1.179, 2.3.1.41). Catalysed by 3-oxoacyl-[acyl-carrier-protein] synthase I: BJB15x_000110; 3-oxoacyl-[acyl-carrier-protein] synthase II: BJB15x_003990, BJB15x_006910, BJB15x_006920.
(22) 3-Oxotetradecanoyl-[acp] <=> (3R)-3-Hydroxytetradecanoyl-[acyl-carrier protein]. (3R)-3-Hydroxytetradecanoyl-[acyl-carrier protein] + NADP+ <=> 3-Oxotetradecanoyl-[acp] + NADPH + H+ (R04566, EC 1.1.1.100). Catalysed by 3-oxoacyl-[acyl-carrier protein] reductase: BJB15x_003970.
(23) (3R)-3-Hydroxytetradecanoyl-[acyl-carrier protein] <=> trans-Tetradec-2-enoyl-[acp]. (3R)-3-Hydroxytetradecanoyl-[acyl-carrier protein] <=> trans-Tetradec-2-enoyl-[acp] + H2O (R04568, EC 4.2.1.59). Catalysed by 3-hydroxyacyl-[acyl-carrier protein] dehydratase / trans-2-decenoyl-[acyl-carrier protein] isomerase: BJB15x_000120; 3-hydroxyacyl-[acyl-carrier-protein] dehydratase: BJB15x_007290.
(24) trans-Tetradec-2-enoyl-[acp] <=> Tetradecanoyl-[acp]. Tetradecanoyl-[acp] + NAD+ <=> trans-Tetradec-2-enoyl-[acp] + NADH + H+ (R04966, EC 1.3.1.9). Catalysed by enoyl-[acyl-carrier protein] reductase I: BJB15x_000090, BJB15x_002810. Alternatively: Tetradecanoyl-[acp] + NADP+ <=> trans-Tetradec-2-enoyl-[acp] + NADPH + H+ (R04967, EC 1.3.1.10). Catalysed by enoyl-[acyl-carrier protein] reductase I: BJB15x_000090, BJB15x_002810.
(25) Tetradecanoyl-[acp] + Malonyl-[acyl-carrier protein] <=> 3-Oxohexadecanoyl-[acp]. Tetradecanoyl-[acp] + Malonyl-[acyl-carrier protein] <=> 3-Oxohexadecanoyl-[acp] + CO2 + Acyl-carrier protein (R04968, EC 2.3.1.179, 2.3.1.41). Catalysed by 3-oxoacyl-[acyl-carrier-protein] synthase I: BJB15x_000110; 3-oxoacyl-[acyl-carrier-protein] synthase II: BJB15x_003990, BJB15x_006910, BJB15x_006920.
(26) 3-Oxohexadecanoyl-[acp] <=> (3R)-3-Hydroxypalmitoyl-[acyl-carrier protein]. (3R)-3-Hydroxypalmitoyl-[acyl-carrier protein] + NADP+ <=> 3-Oxohexadecanoyl-[acp] + NADPH + H+ (R04543, EC 1.1.1.100). Catalysed by 3-oxoacyl-[acyl-carrier protein] reductase: BJB15x_003970.
(27) (3R)-3-Hydroxypalmitoyl-[acyl-carrier protein] <=> trans-Hexadec-2-enoyl-[acp]. (3R)-3-Hydroxypalmitoyl-[acyl-carrier protein] <=> trans-Hexadec-2-enoyl-[acp] + H2O (R04544, EC 4.2.1.59). Catalysed by 3-hydroxyacyl-[acyl-carrier protein] dehydratase / trans-2-decenoyl-[acyl-carrier protein] isomerase: BJB15x_000120; 3-hydroxyacyl-[acyl-carrier-protein] dehydratase: BJB15x_007290.
(28) trans-Hexadec-2-enoyl-[acp] <=> Hexadecanoyl-[acp]. Hexadecanoyl-[acp] + NAD+ <=> trans-Hexadec-2-enoyl-[acp] + NADH + H+ (R04969, EC 1.3.1.9). Catalysed by enoyl-[acyl-carrier protein] reductase I: BJB15x_000090, BJB15x_002810. Alternatively: Hexadecanoyl-[acp] + NADP+ <=> trans-Hexadec-2-enoyl-[acp] + NADPH + H+ (R04970, EC 1.3.1.10). Catalysed by enoyl-[acyl-carrier protein] reductase I: BJB15x_000090, BJB15x_002810.

Reaction sequence 2
(1) 5-Phospho-alpha-D-ribose 1-diphosphate + L-Glutamine <=> 5-Phosphoribosylamine. 5-Phosphoribosylamine + Diphosphate + L-Glutamate <=> L-Glutamine + 5-Phospho-alpha-D-ribose 1-diphosphate + H2O (R01072, EC 2.4.2.14). Catalysed by amidophosphoribosyltransferase: BJB15x_003870.
(2) 5-Phosphoribosylamine <=> 5'-Phosphoribosylglycinamide. ATP + 5-Phosphoribosylamine + Glycine <=> ADP + Orthophosphate + 5'-Phosphoribosylglycinamide (R04144, EC 6.3.4.13). Catalysed by phosphoribosylamine---glycine ligase: BJB15x_002770.
(3) 5'-Phosphoribosylglycinamide <=> 5'-Phosphoribosyl-N-formylglycinamide. 10-Formyltetrahydrofolate + 5'-Phosphoribosylglycinamide <=> Tetrahydrofolate + 5'-Phosphoribosyl-N-formylglycinamide (R04325, EC 2.1.2.2). Catalysed by phosphoribosylglycinamide formyltransferase 1: BJB15x_005510.
(4) 5'-Phosphoribosyl-N-formylglycinamide <=> 2-(Formamido)-N1-(5'-phosphoribosyl)acetamidine. ATP + 5'-Phosphoribosyl-N-formylglycinamide + L-Glutamine + H2O <=> ADP + Orthophosphate + 2-(Formamido)-N1-(5'-phosphoribosyl)acetamidine + L-Glutamate (R04463, EC 6.3.5.3). Catalysed by phosphoribosylformylglycinamidine synthase subunit PurS: BJB15x_005430; phosphoribosylformylglycinamidine synthase subunit PurQ / glutaminase: BJB15x_005420; phosphoribosylformylglycinamidine synthase subunit PurL: BJB15x_005410.
(5) 2-(Formamido)-N1-(5'-phosphoribosyl)acetamidine <=> Aminoimidazole ribotide. ATP + 2-(Formamido)-N1-(5'-phosphoribosyl)acetamidine <=> ADP + Orthophosphate + Aminoimidazole ribotide (R04208, EC 6.3.3.1). Catalysed by phosphoribosylformylglycinamidine cyclo-ligase: BJB15x_005520.
(6) Aminoimidazole ribotide <=> 5-Carboxyamino-1-(5-phospho-D-ribosyl)imidazole. ATP + Aminoimidazole ribotide + HCO3- <=> ADP + Orthophosphate + 5-Carboxyamino-1-(5-phospho-D-ribosyl)imidazole (R07404, EC 6.3.4.18). Catalysed by 5-(carboxyamino)imidazole ribonucleotide synthase: BJB15x_010460.
(7) 5-Carboxyamino-1-(5-phospho-D-ribosyl)imidazole <=> 1-(5-Phospho-D-ribosyl)-5-amino-4-imidazolecarboxylate (R07405, EC 5.4.99.18). Catalysed by 5-(carboxyamino)imidazole ribonucleotide mutase: BJB15x_010450.
(8) 1-(5-Phospho-D-ribosyl)-5-amino-4-imidazolecarboxylate <=> 1-(5'-Phosphoribosyl)-5-amino-4-(N-succinocarboxamide)-imidazole. ATP + 1-(5-Phospho-D-ribosyl)-5-amino-4-imidazolecarboxylate + L-Aspartate <=> ADP + Orthophosphate + 1-(5'-Phosphoribosyl)-5-amino-4-(N-succinocarboxamide)-imidazole (R04591, EC 6.3.2.6). Catalysed by phosphoribosylaminoimidazole-succinocarboxamide synthase: BJB15x_005440.
(9) 1-(5'-Phosphoribosyl)-5-amino-4-(N-succinocarboxamide)-imidazole <=> 1-(5'-Phosphoribosyl)-5-amino-4-imidazolecarboxamide. 1-(5'-Phosphoribosyl)-5-amino-4-(N-succinocarboxamide)-imidazole <=> Fumarate + 1-(5'-Phosphoribosyl)-5-amino-4-imidazolecarboxamide (R04559, EC 4.3.2.2). Catalysed by adenylosuccinate lyase: BJB15x_005460.
(10) 1-(5'-Phosphoribosyl)-5-amino-4-imidazolecarboxamide <=> 1-(5'-Phosphoribosyl)-5-formamido-4-imidazolecarboxamide. 10-Formyltetrahydrofolate + 1-(5'-Phosphoribosyl)-5-amino-4-imidazolecarboxamide <=> Tetrahydrofolate + 1-(5'-Phosphoribosyl)-5-formamido-4-imidazolecarboxamide (R04560, EC 2.1.2.3). Catalysed by phosphoribosylaminoimidazolecarboxamide formyltransferase / IMP cyclohydrolase: BJB15x_011630.
(11) 1-(5'-Phosphoribosyl)-5-formamido-4-imidazolecarboxamide <=> IMP. IMP + H2O <=> 1-(5'-Phosphoribosyl)-5-formamido-4-imidazolecarboxamide (R01127, EC 3.5.4.10). Catalysed by phosphoribosylaminoimidazolecarboxamide formyltransferase / IMP cyclohydrolase: BJB15x_011630.

Reaction sequence 3
(1) L-Aspartate <=> 4-Phospho-L-aspartate. ATP + L-Aspartate <=> ADP + 4-Phospho-L-aspartate (R00480, EC 2.7.2.4). Catalysed by aspartate kinase: BJB15x_009150.
(2) 4-Phospho-L-aspartate <=> L-Aspartate 4-semialdehyde. L-Aspartate 4-semialdehyde + Orthophosphate + NADP+ <=> 4-Phospho-L-aspartate + NADPH + H+ (R02291, EC 1.2.1.11). Catalysed by aspartate-semialdehyde dehydrogenase: BJB15x_003540.
(3) L-Aspartate 4-semialdehyde <=> (2S,4S)-4-Hydroxy-2,3,4,5-tetrahydrodipicolinate. L-Aspartate 4-semialdehyde + Pyruvate <=> (2S,4S)-4-Hydroxy-2,3,4,5-tetrahydrodipicolinate + H2O (R10147, EC 4.3.3.7). Catalysed by 4-hydroxy-tetrahydrodipicolinate synthase: BJB15x_003620.
(4) (2S,4S)-4-Hydroxy-2,3,4,5-tetrahydrodipicolinate <=> 2,3,4,5-Tetrahydrodipicolinate. 2,3,4,5-Tetrahydrodipicolinate + NAD+ + H2O <=> (2S,4S)-4-Hydroxy-2,3,4,5-tetrahydrodipicolinate + NADH + H+ (R04198, EC 1.17.1.8). Catalysed by 4-hydroxy-tetrahydrodipicolinate reductase: BJB15x_001270. Alternatively: 2,3,4,5-Tetrahydrodipicolinate + NADP+ + H2O <=> (2S,4S)-4-Hydroxy-2,3,4,5-tetrahydrodipicolinate + NADPH + H+ (R04199, EC 1.17.1.8). Catalysed by 4-hydroxy-tetrahydrodipicolinate reductase: BJB15x_001270.
(5) 2,3,4,5-Tetrahydrodipicolinate <=> N-Succinyl-2-L-amino-6-oxoheptanedioate. Succinyl-CoA + 2,3,4,5-Tetrahydrodipicolinate + H2O <=> CoA + N-Succinyl-2-L-amino-6-oxoheptanedioate (R04365, EC 2.3.1.117). Catalysed by 2,3,4,5-tetrahydropyridine-2,6-dicarboxylate N-succinyltransferase: BJB15x_012930.
(6) N-Succinyl-2-L-amino-6-oxoheptanedioate <=> N-Succinyl-LL-2,6-diaminoheptanedioate. N-Succinyl-LL-2,6-diaminoheptanedioate + 2-Oxoglutarate <=> N-Succinyl-2-L-amino-6-oxoheptanedioate + L-Glutamate (R04475, EC 2.6.1.17). Catalysed by acetylornithine/N-succinyldiaminopimelate aminotransferase: BJB15x_013280.
(7) N-Succinyl-LL-2,6-diaminoheptanedioate <=> LL-2,6-Diaminoheptanedioate. N-Succinyl-LL-2,6-diaminoheptanedioate + H2O <=> Succinate + LL-2,6-Diaminoheptanedioate (R02734, EC 3.5.1.18). Catalysed by succinyl-diaminopimelate desuccinylase: BJB15x_012730.
(8) LL-2,6-Diaminoheptanedioate <=> meso-2,6-Diaminoheptanedioate (R02735, EC 5.1.1.7). Catalysed by diaminopimelate epimerase: BJB15x_012150.
(9) meso-2,6-Diaminoheptanedioate <=> L-Lysine. meso-2,6-Diaminoheptanedioate <=> L-Lysine + CO2 (R00451, EC 4.1.1.20). Catalysed by diaminopimelate decarboxylase: BJB15x_011830.

Reaction sequence 4
(1) ADP <=> dADP. dADP + Thioredoxin disulfide + H2O <=> Thioredoxin + ADP (R02017, EC 1.17.4.1). Catalysed by ribonucleoside-diphosphate reductase alpha chain: BJB15x_009370; ribonucleoside-diphosphate reductase beta chain: BJB15x_009360.
(2) dADP <=> dATP. ATP + dADP <=> ADP + dATP (R01137, EC 2.7.4.6). Catalysed by nucleoside-diphosphate kinase: BJB15x_004160.
(3) New starting compound: GDP <=> dGDP. dGDP + Thioredoxin disulfide + H2O <=> GDP + Thioredoxin (R02019, EC 1.17.4.1). Catalysed by ribonucleoside-diphosphate reductase alpha chain: BJB15x_009370; ribonucleoside-diphosphate reductase beta chain: BJB15x_009360.
(4) dGDP <=> dGTP. ATP + dGDP <=> ADP + dGTP (R01857, EC 2.7.4.6). Catalysed by nucleoside-diphosphate kinase: BJB15x_004160.
(5) New starting compound: CDP <=> dCDP. dCDP + Thioredoxin disulfide + H2O <=> Thioredoxin + CDP (R02024, EC 1.17.4.1). Catalysed by ribonucleoside-diphosphate reductase alpha chain: BJB15x_009370; ribonucleoside-diphosphate reductase beta chain: BJB15x_009360.
(6) dCDP <=> dCTP. ATP + dCDP <=> ADP + dCTP (R02326, EC 2.7.4.6). Catalysed by nucleoside-diphosphate kinase: BJB15x_004160.
(7) New starting compound: UDP <=> dUDP. dUDP + Thioredoxin disulfide + H2O <=> Thioredoxin + UDP (R02018, EC 1.17.4.1). Catalysed by ribonucleoside-diphosphate reductase alpha chain: BJB15x_009370; ribonucleoside-diphosphate reductase beta chain: BJB15x_009360.
(8) dUDP <=> dUTP. ATP + dUDP <=> ADP + dUTP (R02331, EC 2.7.4.6). Catalysed by nucleoside-diphosphate kinase: BJB15x_004160.

Reaction sequence 5
(1) Oxaloacetate + Acetyl-CoA <=> Citrate. Citrate + CoA <=> Acetyl-CoA + H2O + Oxaloacetate (R00351, EC 2.3.3.1). Catalysed by citrate synthase: BJB15x_007210.
(2) Citrate <=> Isocitrate. Citrate <=> cis-Aconitate + H2O (R01325, EC 4.2.1.3). Catalysed by aconitate hydratase A / 2-methylisocitrate dehydratase: BJB15x_013350. Then: Isocitrate <=> cis-Aconitate + H2O (R01900, EC 4.2.1.3). Catalysed by aconitate hydratase A / 2-methylisocitrate dehydratase: BJB15x_013350. Alternatively: Citrate <=> Isocitrate (R01324, EC 4.2.1.3). Catalysed by aconitate hydratase A / 2-methylisocitrate dehydratase: BJB15x_013350.
(3) Isocitrate <=> 2-Oxoglutarate. Isocitrate + NADP+ <=> Oxalosuccinate + NADPH + H+ (R01899, EC 1.1.1.42). Catalysed by isocitrate dehydrogenase: BJB15x_005060. Then: Oxalosuccinate <=> 2-Oxoglutarate + CO2 (R00268, EC 1.1.1.42). Catalysed by isocitrate dehydrogenase: BJB15x_005060. Alternatively: Isocitrate + NADP+ <=> 2-Oxoglutarate + CO2 + NADPH + H+ (R00267, EC 1.1.1.42). Catalysed by isocitrate dehydrogenase: BJB15x_005060.

Reaction sequence 6
(1) D-Fructose 6-phosphate <=> D-Glucosamine 6-phosphate. L-Glutamine + D-Fructose 6-phosphate <=> L-Glutamate + D-Glucosamine 6-phosphate (R00768, EC 2.6.1.16). Catalysed by glutamine---fructose-6-phosphate transaminase (isomerizing): BJB15x_005200.
(2) D-Glucosamine 6-phosphate <=> alpha-D-Glucosamine 1-phosphate. alpha-D-Glucosamine 1-phosphate <=> D-Glucosamine 6-phosphate (R02060, EC 5.4.2.10). Catalysed by phosphoglucosamine mutase: BJB15x_010710.
(3) alpha-D-Glucosamine 1-phosphate <=> N-Acetyl-alpha-D-glucosamine 1-phosphate. Acetyl-CoA + alpha-D-Glucosamine 1-phosphate <=> CoA + N-Acetyl-alpha-D-glucosamine 1-phosphate (R05332, EC 2.3.1.157). Catalysed by bifunctional UDP-N-acetylglucosamine pyrophosphorylase / glucosamine-1-phosphate N-acetyltransferase: BJB15x_005190.
(4) N-Acetyl-alpha-D-glucosamine 1-phosphate <=> UDP-N-acetyl-alpha-D-glucosamine. UTP + N-Acetyl-alpha-D-glucosamine 1-phosphate <=> Diphosphate + UDP-N-acetyl-alpha-D-glucosamine (R00416, EC 2.7.7.23). Catalysed by bifunctional UDP-N-acetylglucosamine pyrophosphorylase / glucosamine-1-phosphate N-acetyltransferase: BJB15x_005190.
(5) UDP-N-acetyl-alpha-D-glucosamine <=> UDP-N-acetyl-3-(1-carboxyvinyl)-D-glucosamine. Phosphoenolpyruvate + UDP-N-acetyl-alpha-D-glucosamine <=> UDP-N-acetyl-3-(1-carboxyvinyl)-D-glucosamine + Orthophosphate (R00660, EC 2.5.1.7). Catalysed by UDP-N-acetylglucosamine 1-carboxyvinyltransferase: BJB15x_010510.
(6) UDP-N-acetyl-3-(1-carboxyvinyl)-D-glucosamine <=> UDP-N-acetylmuramate. UDP-N-acetylmuramate + NAD+ <=> UDP-N-acetyl-3-(1-carboxyvinyl)-D-glucosamine + NADH + H+ (R03191, EC 1.3.1.98). Catalysed by UDP-N-acetylmuramate dehydrogenase: BJB15x_008570. Alternatively: UDP-N-acetylmuramate + NADP+ <=> UDP-N-acetyl-3-(1-carboxyvinyl)-D-glucosamine + NADPH + H+ (R03192, EC 1.3.1.98). Catalysed by UDP-N-acetylmuramate dehydrogenase: BJB15x_008570.

Reaction sequence 7
(1) UDP <=> dUDP. Reaction R02018 (BJB15x_009370, BJB15x_009360), as in step 7 of reaction sequence 4.
(2) dUDP <=> dUTP. Reaction R02331 (BJB15x_004160), as in step 8 of reaction sequence 4.
(3) dUTP <=> dUMP. dUTP + H2O <=> dUMP + Diphosphate (R02100, EC 3.6.1.23). Catalysed by dUTP diphosphatase: BJB15x_010650.
(4) dUMP <=> dTMP. dUMP + 5,10-Methylenetetrahydrofolate <=> Dihydrofolate + dTMP (R02101, EC 2.1.1.45). Catalysed by thymidylate synthase: BJB15x_008370.
(5) dTMP <=> dTDP. ATP + dTMP <=> ADP + dTDP (R02094, EC 2.7.4.9). Catalysed by dTMP kinase: BJB15x_006100.
(6) dTDP <=> dTTP. ATP + dTDP <=> ADP + dTTP (R02093, EC 2.7.4.6). Catalysed by nucleoside-diphosphate kinase: BJB15x_004160.

Reaction sequence 8
(1) L-Glutamate <=> N-Acetyl-L-glutamate. Acetyl-CoA + L-Glutamate <=> CoA + N-Acetyl-L-glutamate (R00259, EC 2.3.1.1). Catalysed by glutamate N-acetyltransferase / amino-acid N-acetyltransferase: BJB15x_009290.
(2) N-Acetyl-L-glutamate <=> N-Acetyl-L-glutamate 5-phosphate. ATP + N-Acetyl-L-glutamate <=> ADP + N-Acetyl-L-glutamate 5-phosphate (R02649, EC 2.7.2.8). Catalysed by acetylglutamate kinase: BJB15x_012850.
(3) N-Acetyl-L-glutamate 5-phosphate <=> N-Acetyl-L-glutamate 5-semialdehyde. N-Acetyl-L-glutamate 5-semialdehyde + Orthophosphate + NADP+ <=> N-Acetyl-L-glutamate 5-phosphate + NADPH + H+ (R03443, EC 1.2.1.38). Catalysed by N-acetyl-gamma-glutamyl-phosphate reductase: BJB15x_006820.
(4) N-Acetyl-L-glutamate 5-semialdehyde <=> N-Acetylornithine. N-Acetylornithine + 2-Oxoglutarate <=> N-Acetyl-L-glutamate 5-semialdehyde + L-Glutamate (R02283, EC 2.6.1.11). Catalysed by acetylornithine/N-succinyldiaminopimelate aminotransferase: BJB15x_013280.
(5) N-Acetylornithine <=> L-Ornithine. N-Acetylornithine + L-Glutamate <=> L-Ornithine + N-Acetyl-L-glutamate (R02282, EC 2.3.1.35). Catalysed by glutamate N-acetyltransferase / amino-acid N-acetyltransferase: BJB15x_009290.

Reaction sequence 9
(1) IMP <=> Xanthosine 5'-phosphate. IMP + NAD+ + H2O <=> Xanthosine 5'-phosphate + NADH + H+ (R01130, EC 1.1.1.205). Catalysed by IMP dehydrogenase: BJB15x_009510.
(2) Xanthosine 5'-phosphate <=> GMP. ATP + Xanthosine 5'-phosphate + Ammonia <=> AMP + Diphosphate + GMP (R01230, EC 6.3.5.2). Catalysed by GMP synthase (glutamine-hydrolysing): BJB15x_009480, BJB15x_011760. Alternatively: ATP + Xanthosine 5'-phosphate + L-Glutamine + H2O <=> AMP + Diphosphate + GMP + L-Glutamate (R01231, EC 6.3.5.2). Catalysed by GMP synthase (glutamine-hydrolysing): BJB15x_009480, BJB15x_011760.
(3) GMP <=> GDP. ATP + GMP <=> ADP + GDP (R00332, EC 2.7.4.8). Catalysed by guanylate kinase: BJB15x_004010.
(4) GDP <=> GTP. ATP + GDP <=> ADP + GTP (R00330, EC 2.7.4.6). Catalysed by nucleoside-diphosphate kinase: BJB15x_004160.

Reaction sequence 10
(1) UMP <=> UDP. ATP + UMP <=> ADP + UDP (R00158, EC 2.7.4.22). Catalysed by uridylate kinase: BJB15x_007350.
(2) UDP <=> UTP. ATP + UDP <=> ADP + UTP (R00156, EC 2.7.4.6). Catalysed by nucleoside-diphosphate kinase: BJB15x_004160.
(3) UTP <=> CTP. ATP + UTP + Ammonia <=> ADP + Orthophosphate + CTP (R00571, EC 6.3.4.2). Catalysed by CTP synthase: BJB15x_004320. Alternatively: ATP + UTP + L-Glutamine + H2O <=> ADP + Orthophosphate + CTP + L-Glutamate (R00573, EC 6.3.4.2). Catalysed by CTP synthase: BJB15x_004320.
(4) CTP <=> CDP. ATP + CDP <=> ADP + CTP (R00570, EC 2.7.4.6). Catalysed by nucleoside-diphosphate kinase: BJB15x_004160.

Reaction sequence 11
(1) D-Fructose 6-phosphate + D-Glyceraldehyde 3-phosphate <=> D-Erythrose 4-phosphate + D-Xylulose 5-phosphate (R01067, EC 2.2.1.1). Catalysed by transketolase: BJB15x_011020.
(2) D-Erythrose 4-phosphate + D-Fructose 6-phosphate <=> Sedoheptulose 7-phosphate + D-Glyceraldehyde 3-phosphate. Sedoheptulose 7-phosphate + D-Glyceraldehyde 3-phosphate <=> D-Erythrose 4-phosphate + D-Fructose 6-phosphate (R08575, EC 2.2.1.2). Catalysed by transaldolase: BJB15x_011280.
(3) Sedoheptulose 7-phosphate + D-Glyceraldehyde 3-phosphate <=> D-Ribose 5-phosphate + D-Xylulose 5-phosphate (R01641, EC 2.2.1.1). Catalysed by transketolase: BJB15x_011020.
(4) D-Xylulose 5-phosphate <=> D-Ribulose 5-phosphate. D-Ribulose 5-phosphate <=> D-Xylulose 5-phosphate (R01529, EC 5.1.3.1). Catalysed by ribulose-phosphate 3-epimerase: BJB15x_005470.
(5) D-Ribulose 5-phosphate <=> D-Ribose 5-phosphate. D-Ribose 5-phosphate <=> D-Ribulose 5-phosphate (R01056, EC 5.3.1.6). Catalysed by ribose 5-phosphate isomerase A: BJB15x_007160.

Reaction sequence 12
(1) Pantothenate <=> D-4'-Phosphopantothenate. ATP + Pantothenate <=> ADP + D-4'-Phosphopantothenate (R03018, EC 2.7.1.33). Catalysed by type I pantothenate kinase: BJB15x_000180.
(2) D-4'-Phosphopantothenate <=> (R)-4'-Phosphopantothenoyl-L-cysteine. CTP + D-4'-Phosphopantothenate + L-Cysteine <=> CMP + Diphosphate + (R)-4'-Phosphopantothenoyl-L-cysteine (R04231, EC 6.3.2.5). Catalysed by phosphopantothenoylcysteine decarboxylase / phosphopantothenate---cysteine ligase: BJB15x_012600.
(3) (R)-4'-Phosphopantothenoyl-L-cysteine <=> Pantetheine 4'-phosphate. (R)-4'-Phosphopantothenoyl-L-cysteine <=> Pantetheine 4'-phosphate + CO2 (R03269, EC 4.1.1.36). Catalysed by phosphopantothenoylcysteine decarboxylase / phosphopantothenate---cysteine ligase: BJB15x_012600.
(4) Pantetheine 4'-phosphate <=> Dephospho-CoA. ATP + Pantetheine 4'-phosphate <=> Diphosphate + Dephospho-CoA (R03035, EC 2.7.7.3). Catalysed by pantetheine-phosphate adenylyltransferase: BJB15x_004990.
(5) Dephospho-CoA <=> CoA. ATP + Dephospho-CoA <=> ADP + CoA (R00130, EC 2.7.1.24). Catalysed by dephospho-CoA kinase: BJB15x_012290.

Reaction sequence 13
(1) IMP <=> N6-(1,2-Dicarboxyethyl)-AMP. GTP + IMP + L-Aspartate <=> GDP + Orthophosphate + N6-(1,2-Dicarboxyethyl)-AMP (R01135, EC 6.3.4.4). Catalysed by adenylosuccinate synthase: BJB15x_000960.
(2) N6-(1,2-Dicarboxyethyl)-AMP <=> AMP. N6-(1,2-Dicarboxyethyl)-AMP <=> Fumarate + AMP (R01083, EC 4.3.2.2). Catalysed by adenylosuccinate lyase: BJB15x_005460.
(3) AMP <=> ADP. ATP + AMP <=> 2 ADP (R00127, EC 2.7.4.3). Catalysed by adenylate kinase: BJB15x_007710.
(4) ADP <=> ATP. ATP + NDP <=> ADP + Nucleoside triphosphate (R00331, EC 2.7.4.6). Catalysed by nucleoside-diphosphate kinase: BJB15x_004160.

The pathway described above: Metabolic pathways - Bartonella sp. JB15
KEGG pathway bart01100
Class: Pathway map
